# C5-Branched dibasic acid metabolism - Sphingomonas sp. CL5.1
KEGG pathway spcl00660
Organism: Sphingomonas sp. CL5.1 (Prokaryotes > Bacteria > Alphaproteobacteria > Sphingomonas)
The steps and any description are KEGG's general ones. This genome's genes are matched to them by orthology.
Class: Metabolism > Carbohydrate metabolism

## Isoleucine biosynthesis, pyruvate => 2-oxobutanoate (module M00535, partly present)
1. Pyruvate => (R)-2-Methylmalate. Reaction R07399. No gene is listed for this step.
2. (R)-2-Methylmalate <=> 2-Methylmaleate. (R)-2-Methylmalate <=> 2-Methylmaleate + H2O (R03896, EC 4.2.1.35). Catalysed by 3-isopropylmalate/(R)-2-methylmalate dehydratase large subunit: leuC (F9288_06895), leuC (F9288_07500); 3-isopropylmalate/(R)-2-methylmalate dehydratase small subunit: leuD (F9288_06890), leuD (F9288_07505).
3. 2-Methylmaleate <=> D-erythro-3-Methylmalate. 2-Methylmaleate + H2O <=> D-erythro-3-Methylmalate (R03898, EC 4.2.1.35). Catalysed by 3-isopropylmalate/(R)-2-methylmalate dehydratase large subunit: leuC; 3-isopropylmalate/(R)-2-methylmalate dehydratase small subunit: leuD.
4. D-erythro-3-Methylmalate <=> 2-Oxobutanoate. 2-Oxobutanoate + CO2 + NADH + H+ <=> D-erythro-3-Methylmalate + NAD+ (R00994, EC 1.1.1.85). Catalysed by 3-isopropylmalate dehydrogenase: leuB (F9288_17595).

## Further reactions
* Pyruvate => Parapyruvate. Parapyruvate <=> 2 Pyruvate (R00008, EC 4.1.3.17). Catalysed by 4-hydroxy-4-methyl-2-oxoglutarate aldolase: ligK (F9288_07920).
* Pyruvate => (S)-2-Acetolactate. (S)-2-Acetolactate + CO2 <=> 2 Pyruvate (R00226, EC 2.2.1.6). Catalysed by acetolactate synthase I/II/III large subunit: F9288_07470, F9288_07835, F9288_08035, F9288_11055, F9288_13500, F9288_18500, F9288_20155; acetolactate synthase I/III small subunit: ilvN (F9288_11050).
* Itaconate <=> Itaconyl-CoA. ATP + Itaconate + CoA <=> ADP + Orthophosphate + Itaconyl-CoA (R02404, EC 6.2.1.5). Catalysed by succinyl-CoA synthetase alpha subunit: sucD (F9288_19800); succinyl-CoA synthetase beta subunit: sucC (F9288_04675).
* Itaconyl-CoA <=> Itaconate. Succinyl-CoA + Itaconate <=> Succinate + Itaconyl-CoA (R02407, EC 2.8.3.-). Catalysed by itaconate CoA-transferase: F9288_11845.
* (S)-2-Methylmalate <=> (3S)-Citramalyl-CoA. Succinyl-CoA + (S)-2-Methylmalate <=> Succinate + (3S)-Citramalyl-CoA (R03154, EC 2.8.3.22). Catalysed by itaconate CoA-transferase: F9288_11845.
